Pathway: Biotin metabolism - Acetobacter pasteurianus IFO 3283-01-42C
KEGG pathway apw00780
Organism: Acetobacter pasteurianus IFO 3283-01-42C (Prokaryotes > Bacteria > Alphaproteobacteria > Acetobacter)
Projected from a reference pathway through KEGG orthologs, so not all of it need apply to this organism.
Class: Metabolism > Metabolism of cofactors and vitamins

Biotin (vitamin H or vitamin B7) is the essential cofactor of biotin-dependent carboxylases, such as pyruvate carboxylase and acetyl-CoA carboxylase. Mammals cannot synthesize biotin, while in bacteria, fungi, and plants it is synthesized from pimelate thioester through different pathways. In E. coli and many organisms, pimelate thioester is derived from malonyl-ACP. The pathway starts with the methylation to malonyl-ACP methyl ester, followed by the fatty acid chain elongation cycle to form pimeloyl-ACP methyl ester, which is then demethylated to form pimeloyl-ACP. Pimeloyl-ACP is converted to biotin through the final four steps in the biotin bicyclic ring assembly, which are conserved among biotin-producing organisms. In B. subtilis, biotin is derived from pimeloyl-ACP formed by oxidative cleavage of long-chain acyl-ACPs. Some bacteria synthesize biotin from pimeloyl-CoA derived from pimelate. Biotin is covalently attached to biotin-dependent carboxylase by biotin protein ligase, also known as holocarboxylase synthase in mammals, to form an active holocarboxylase. After degradation of the biotinylated carboxylase into biocytin, it is further degraded by biotinidase to release free biotin, which is recycled in holocarboxylase synthesis. Biotin is catabolized by beta-oxidation of the valeric acid side chain or oxidation of sulfur in the heterocyclic ring.

Pimeloyl-ACP biosynthesis, BioC-BioH pathway, malonyl-ACP => pimeloyl-ACP (module M00572, complete in this genome)
1) Malonyl-[acyl-carrier protein] => Malonyl-[acp] methyl ester. Reaction R09543. No gene is listed for this step.
2) Malonyl-[acp] methyl ester => 3-Ketoglutaryl-[acp] methyl ester. Malonyl-[acp] methyl ester + Malonyl-[acyl-carrier protein] <=> 3-Ketoglutaryl-[acp] methyl ester + CO2 + Acyl-carrier protein (R10115, EC 2.3.1.179). Catalysed by 3-oxoacyl-[acyl-carrier-protein] synthase II: APA42C_11730.
3) 3-Ketoglutaryl-[acp] methyl ester => 3-Hydroxyglutaryl-[acp] methyl ester. 3-Ketoglutaryl-[acp] methyl ester + NADPH + H+ <=> 3-Hydroxyglutaryl-[acp] methyl ester + NADP+ (R10116, EC 1.1.1.100). Catalysed by 3-oxoacyl-[acyl-carrier protein] reductase: APA42C_03300, APA42C_05720, APA42C_11750, APA42C_22030.
4) 3-Hydroxyglutaryl-[acp] methyl ester => Enoylglutaryl-[acp] methyl ester. 3-Hydroxyglutaryl-[acp] methyl ester <=> Enoylglutaryl-[acp] methyl ester + H2O (R10117, EC 4.2.1.59). Catalysed by 3-hydroxyacyl-[acyl-carrier-protein] dehydratase: fabZ (APA42C_06590).
5) Enoylglutaryl-[acp] methyl ester => Glutaryl-[acp] methyl ester. Enoylglutaryl-[acp] methyl ester + NADPH + H+ <=> Glutaryl-[acp] methyl ester + NADP+ (R10118, EC 1.3.1.10). Catalysed by enoyl-[acyl-carrier protein] reductase I: APA42C_11520.
6) Glutaryl-[acp] methyl ester => 3-Ketopimeloyl-[acp] methyl ester. Glutaryl-[acp] methyl ester + Malonyl-[acyl-carrier protein] <=> 3-Ketopimeloyl-[acp] methyl ester + CO2 + Acyl-carrier protein (R10119, EC 2.3.1.179). Catalysed by 3-oxoacyl-[acyl-carrier-protein] synthase II: APA42C_11730.
7) 3-Ketopimeloyl-[acp] methyl ester => 3-Hydroxypimeloyl-[acp] methyl ester. 3-Ketopimeloyl-[acp] methyl ester + NADPH + H+ <=> 3-Hydroxypimeloyl-[acp] methyl ester + NADP+ (R10120, EC 1.1.1.100). Catalysed by 3-oxoacyl-[acyl-carrier protein] reductase: APA42C_03300, APA42C_05720, APA42C_11750, APA42C_22030.
8) 3-Hydroxypimeloyl-[acp] methyl ester => Enoylpimeloyl-[acp] methyl ester. 3-Hydroxypimeloyl-[acp] methyl ester <=> Enoylpimeloyl-[acp] methyl ester + H2O (R10121, EC 4.2.1.59). Catalysed by 3-hydroxyacyl-[acyl-carrier-protein] dehydratase: fabZ.
9) Enoylpimeloyl-[acp] methyl ester => Pimeloyl-[acyl-carrier protein] methyl ester. Enoylpimeloyl-[acp] methyl ester + NADPH + H+ <=> Pimeloyl-[acyl-carrier protein] methyl ester + NADP+ (R10122, EC 1.3.1.10). Catalysed by enoyl-[acyl-carrier protein] reductase I: APA42C_11520.
10) Pimeloyl-[acyl-carrier protein] methyl ester => Pimeloyl-[acyl-carrier protein]. Pimeloyl-[acyl-carrier protein] methyl ester + H2O <=> Pimeloyl-[acyl-carrier protein] + Methanol (R09725, EC 3.1.1.85). Catalysed by pimeloyl-[acyl-carrier protein] methyl ester esterase: APA42C_10920.

Biotin biosynthesis, pimeloyl-ACP/CoA => biotin (module M00123, complete in this genome)
1) Pimeloyl-[acyl-carrier protein] => 8-Amino-7-oxononanoate. Pimeloyl-[acyl-carrier protein] + L-Alanine <=> 8-Amino-7-oxononanoate + Acyl-carrier protein + CO2 (R10124, EC 2.3.1.47). Catalysed by 8-amino-7-oxononanoate synthase: APA42C_10910.
2) New starting compound: Pimeloyl-CoA => 8-Amino-7-oxononanoate. Pimeloyl-CoA + L-Alanine <=> 8-Amino-7-oxononanoate + CoA + CO2 (R03210, EC 2.3.1.47). Catalysed by 8-amino-7-oxononanoate synthase: APA42C_10910.
3) 8-Amino-7-oxononanoate => 7,8-Diaminononanoate. S-Adenosyl-L-methionine + 8-Amino-7-oxononanoate <=> S-Adenosyl-4-methylthio-2-oxobutanoate + 7,8-Diaminononanoate (R03231, EC 2.6.1.62). Catalysed by adenosylmethionine---8-amino-7-oxononanoate aminotransferase: APA42C_10900.
4) 7,8-Diaminononanoate => Dethiobiotin. ATP + 7,8-Diaminononanoate + CO2 <=> ADP + Orthophosphate + Dethiobiotin (R03182, EC 6.3.3.3). Catalysed by dethiobiotin synthetase: APA42C_10930.
5) Dethiobiotin => Biotin. Dethiobiotin + Sulfur donor + 2 S-Adenosyl-L-methionine + 2 e- + 2 H+ <=> Biotin + 2 L-Methionine + 2 5'-Deoxyadenosine (R01078, EC 2.8.1.6). Catalysed by biotin synthase: APA42C_11590.

Further reactions
* 8-Amino-7-(carboxyamino)nonanoate => Dethiobiotin. 8-Amino-7-(carboxyamino)nonanoate + ATP <=> Dethiobiotin + ADP + Orthophosphate (R12934, EC 6.3.3.3). Catalysed by dethiobiotin synthetase: APA42C_10930.
* Biotin => Biotinyl-5'-AMP. ATP + Biotin <=> Diphosphate + Biotinyl-5'-AMP (R01074, EC 6.3.4.15). Catalysed by BirA family transcriptional regulator, biotin operon repressor / biotin---[acetyl-CoA-carboxylase] ligase: APA42C_16300.
* Biotinyl-5'-AMP => Holo-[carboxylase]. Biotinyl-5'-AMP + Apo-[carboxylase] <=> AMP + Holo-[carboxylase] (R05145, EC 6.3.4.15). Catalysed by BirA family transcriptional regulator, biotin operon repressor / biotin---[acetyl-CoA-carboxylase] ligase: APA42C_16300.

Compounds on the reference map, across all species
L-Lysine; Urea; Biotin; 7,8-Diaminononanoate; Pimeloyl-CoA; 8-Amino-7-oxononanoate; Malonyl-[acyl-carrier protein]; Biotinyl-CoA; Dethiobiotin; Pimelate; Biocytin; Biotinyl-5'-AMP; Holo-[carboxylase]; Malonyl-[acp] methyl ester; Pimeloyl-[acyl-carrier protein]; Pimeloyl-[acyl-carrier protein] methyl ester; 3-Ketoglutaryl-[acp] methyl ester; 3-Hydroxyglutaryl-[acp] methyl ester; Enoylglutaryl-[acp] methyl ester; Glutaryl-[acp] methyl ester; 3-Ketopimeloyl-[acp] methyl ester; 3-Hydroxypimeloyl-[acp] methyl ester; Enoylpimeloyl-[acp] methyl ester; Bisnorbiotin; Tetranorbiotin; Biotin sulfoxide; Biotin sulfone; Long-chain acyl-[acyl-carrier protein]

Modules complete in this genome
* Biotin biosynthesis, pimeloyl-ACP/CoA => biotin (M00123)
* Pimeloyl-ACP biosynthesis, BioC-BioH pathway, malonyl-ACP => pimeloyl-ACP (M00572)
